AGORA2 Escherichia coli DEC1B: Plant polysaccharide degradation
Organism: Escherichia coli DEC1B
6 reactions and 6 genes.

- Apigenin 7-O-beta-D-glucoside + UDP-apiose ⇌ Apigenin 7-O-[beta-D-apiosyl-(1->2)-beta-D-glucoside] + H+ + UDP in the cytosol. UDP-apiose:apigenin 7-O-beta-D-glucoside 2-O-beta-D-apiofuranosyltransferase, encoded by BC88_RS21745.
- L-arabinose + ATP ⇌ ADP + beta-L-Arabinose 1-phosphate in the cytosol. ATP:L-arabinose 1-phosphotransferase, encoded by WP_000144097.1 or BC88_RS03370.
- H2O + Melibiose → D-Galactose + D-glucose in the cytosol. a-galactosidase (melibiose) (EC 3.2.1.22), encoded by BC88_RS01860. MetaNetX MNXR93706.
- H2O + Stachyose ⇌ D-Galactose + Raffinose in the cytosol. a-galactosidase (stachyose) (EC 3.2.1.22), encoded by BC88_RS01860. MetaNetX MNXR35877.
- H2O + Raffinose → D-Galactose + Sucrose in the cytosol. Raffinose galactohydrolase (EC 3.2.1.22), encoded by BC88_RS01860. MetaNetX MNXR32322.
- H2O + Sucrose → D-Fructose + D-glucose in the cytosol. sucrose hydrolyzing enzyme (EC 3.2.1.26), encoded by BC88_RS20315 or WP_000649012.1. MetaNetX MNXR93687.

Genes: BC88_RS21745, WP_000144097.1, BC88_RS03370, BC88_RS01860, BC88_RS20315, WP_000649012.1